bin_004 (David-Lee86/min-com-choc): guanosine deoxyribonucleotides de novo biosynthesis II
Organism: an organism or community that the file does not name
4 reactions and 4 genes.

1. GDPREDUCT-RXN
   GDP + a reduced thioredoxin => dGDP + an oxidized thioredoxin + H2O  (cytosol)
   Genes: (bin_004_contig6_88311_89282_-) or (bin_004_contig6_89996_92167_-)

2. ATP:nucleoside-diphosphate phosphatransferase
   ATP + dGDP => ADP + dGTP  (cytosol)

3. RXN0-746
   formate + GTP + H+ => dGTP + CO2 + H2O  (cytosol)
   Genes: (bin_004_contig3_95707_97158_+) or (bin_004_contig3_94949_95689_+)

4. RXN0-748
   GDP + a reduced NrdH glutaredoxin-like protein => dGDP + an oxidized NrdH glutaredoxin-like protein + H2O  (cytosol)
   Genes: (bin_004_contig6_88311_89282_-) or (bin_004_contig6_89996_92167_-)

Genes: bin_004_contig6_88311_89282_-, bin_004_contig6_89996_92167_-, bin_004_contig3_95707_97158_+, bin_004_contig3_94949_95689_+